One subsystem of Gut microbiome atlas model msp_0570, a genome-scale metabolic model of Bifidobacterium dentium (metagenomic species pangenome msp_0570): 26 reactions.
The model file names no subsystems; reactions are grouped by the subsystem or pathway that their identifiers have in BiGG, VMH, KEGG or MetaCyc, so a group may be only a fragment of its pathway.

reaction | equation | compartment | EC | gene rule | PMID
serine O-acetyltransferase | Acetyl-CoA + L-Serine → CoA + O-Acetyl-L-serine | cytosol | 2.3.1.30 | - | -
O3-Acetyl-L-serine acetate-lyase (adding hydrogen sulfide) | H2S + O-Acetyl-L-serine → Acetate + H+ + L-Cysteine | cytosol | 2.5.1.47, 2.5.1.65, 4.2.99.8 | - | -
O-Acetyl-L-homoserine succinate-lyase (adding cysteine) | L-Cysteine + O-Acetyl-L-homoserine ⇌ Acetate + Cystathionine | cytosol | 2.5.1.49, 4.2.99.9 | - | -
L-Cysteine L-homocysteine-lyase (deaminating) | H2O + L-Cysteine → NH3 + Pyruvate + H2S | cytosol | 4.1.99.1, 4.4.1.1, 4.4.1.8 | - | -
L-Cystine Lysteine-lyase (deaminating) | H2O + L-Cystine ⇌ NH3 + Pyruvate + Thiocysteine | cytosol | 4.4.1.1, 4.4.1.8 | - | -
O-Acetyl-L-homoserine acetate-lyase (adding methanethiol) | H2S + O-Acetyl-L-homoserine → Acetate + H+ + Homocysteine | cytosol | 2.5.1.49, 4.2.99.8, 4.2.99.10 | - | -
S-Adenosyl-L-homocysteine hydrolase | Adenosine + Homocysteine → H2O + S-Adenosyl-homocysteine | cytosol | 3.3.1.1 | - | -
S-Adenosyl-L-homocysteine homocysteinylribohydrolase | H2O + S-Adenosyl-homocysteine ⇌ Adenine + S-Ribosylhomocysteine | cytosol | 3.2.2.9 | - | -
Methylthioadenosine methylthioribohydrolase | H2O + 5-Methylthioadenosine ⇌ Adenine + 5-Methylthio-D-ribose | cytosol | 3.2.2.16, 3.2.2.9 | - | -
5-Methyltetrahydrofolate:L-homocysteine S-methyltransferase | 5-Methyltetrahydrofolate + Homocysteine → L-Methionine + Tetrahydrofolate | cytosol | 2.1.1.13, 2.1.1.14 | - | -
ATP:L-methione S-adenosyltransferase | H2O + ATP + L-Methionine ⇌ Phosphate + PPi + S-Adenosyl-L-methionine | cytosol | 2.5.1.6 | - | -
S-Adenosyl-L-methionine:DNA (cytosine-5-)-methyltransferase | S-Adenosyl-L-methionine + DNA cytosine → S-Adenosyl-homocysteine + H+ + DNA 5-methylcytosine | cytosol | 2.1.1.37 | - | -
L-Methionine methanethiol-lyase (deaminating) | H2O + L-Methionine ⇌ NH3 + 2-Oxobutyrate + MTTL | cytosol | 4.4.1.11 | - | -
2-keto-4-methylthiobutyrate transamination | L-Glutamate + 4-methylthio 2-oxobutyrate ⇌ 2-Oxoglutarate + L-Methionine | cytosol | 2.6.1.5, 2.6.1.57 | - | -
L-Cysteine:2-oxoglutarate aminotransferase | 2-Oxoglutarate + L-Cysteine ⇌ L-Glutamate + Mercaptopyruvate | cytosol | 2.6.1.3, 2.6.1.1 | - | -
L-Cysteate:2-oxoglutarate aminotransferase | 2-Oxoglutarate + L-Cysteate ⇌ L-Glutamate + 3-Sulfopyruvate | cytosol | 2.6.1.1 | - | -
3-Sulfino-L-alanine:2-oxoglutarate aminotransferase | L-Glutamate + 3-Sulfinopyruvate → 2-Oxoglutarate + 3-Sulfinoalanine | cytosol | 2.6.1.1 | - | -
3-Mercaptolactate:NAD+ oxidoreductase | NADH + H+ + Mercaptopyruvate → NAD + 3-Mercaptolactate | cytosol | 1.1.1.27 | - | -
5-Methyltetrahydropteroyltri-L-glutamate:L-homocysteine | 5-Methyltetrahydropteroyltri-L-glutamate + Homocysteine → L-Methionine + Tetrahydropteroyltri-L-glutamate | cytosol | 2.1.1.14 | - | -
O-Succinyl-L-homoserine succinate-lyase (adding cysteine) | H2S + O-Succinyl-L-homoserine → Succinate + H+ + Homocysteine | cytosol | 2.5.1.48, 4.2.99.9, 2.5.1.- | - | -
L-Cysteine:oxygen oxidoreductase | O2 + L-Cysteine → H+ + 3-Sulfinoalanine | cytosol | 1.13.11.20 | - | -
L-Serine hydro-lyase (deaminating) | L-Serine ⇌ H2O + Dehydroalanine | cytosol | 4.3.1.17 | - | -
Acetyl-CoA:L-homoserine O-acetyltransferase | Acetyl-CoA + L-Homoserine → CoA + O-Acetyl-L-homoserine | cytosol | 2.3.1.31 | - | -
O-Acetyl-L-homoserine acetate-lyase (adding methanethiol) | H2S2O3 + O-Acetyl-L-homoserine + trdrd → Acetate + Sulfite + Homocysteine + trdox | cytosol | 2.5.1.49 | - | -
Succinyl-CoA:L-homoserine O-succinyltransferase | Succinyl-CoA + L-Homoserine → CoA + O-Succinyl-L-homoserine | cytosol | 2.3.1.46 | - | -
O-Succinyl-L-homoserine succinate-lyase (adding cysteine) | H2O + O-Succinyl-L-homoserine → NH3 + Succinate + H+ + 2-Oxobutyrate | cytosol | 2.5.1.48, 4.2.99.9 | - | -

Subsystem: Cysteine and methionine metabolism